Galactose metabolism in Saccharomyces cerevisiae S288C
Subsystem of The Consensus Genome-Scale Metabolic Model of Yeast (SysBioChalmers/workshops), a genome-scale metabolic model of Saccharomyces cerevisiae S288C. It holds 14 reactions and 21 genes.

1. alpha-glucosidase (r_0198), EC 3.2.1.10, 3.2.1.20
   H2O + maltose => 2 D-glucose  (cytoplasm)
   Genes: MAL32 [YBR299W] or IMA1 [YGR287C] or MAL12 [YGR292W] or IMA3 [YIL172C] or IMA5 [YJL216C] or IMA4 [YJL221C]

2. hexokinase (D-glucose:ATP) (r_0534), EC 2.7.1.1, 2.7.1.2
   ATP + D-glucose => ADP + D-glucose 6-phosphate + H+  (cytoplasm)
   Genes: NGK1 [YLR446W] or GLK1 [YCL040W] or HXK1 [YFR053C] or HXK2 [YGL253W]

3. phosphoglucomutase (r_0888), EC 5.4.2.2
   D-glucose 6-phosphate <=> D-glucose 1-phosphate  (cytoplasm)
   Genes: PGM2 [YMR105C] or PGM1 [YKL127W]

4. UDPglucose--hexose-1-phosphate uridylyltransferase (r_1071), EC 2.7.7.12
   alpha-D-galactose 1-phosphate + UDP-D-glucose <=> D-glucose 1-phosphate + UDP-D-galactose  (cytoplasm)
   Genes: GAL7 [YBR018C]

5. UTP-glucose-1-phosphate uridylyltransferase (r_1084), EC 2.7.7.9
   D-glucose 1-phosphate + H+ + UTP <=> diphosphate + UDP-D-glucose  (cytoplasm)
   Genes: YHL012W or UGP1 [YKL035W]

6. UDPglucose 4-epimerase (r_1070), EC 5.1.3.2, 5.1.3.3
   UDP-D-glucose <=> UDP-D-galactose  (cytoplasm)
   Genes: GAL10 [YBR019C]

7. galactokinase (r_0458), EC 2.7.1.6
   ATP + D-galactose => ADP + alpha-D-galactose 1-phosphate + H+  (cytoplasm)
   Genes: GAL1 [YBR020W]

8. galactose-1-phosphate uridylyltransferase (r_0459), EC 2.7.7.12
   alpha-D-galactose 1-phosphate + H+ + UTP => diphosphate + UDP-D-galactose  (cytoplasm)
   Genes: GAL7 [YBR018C]

9. hexokinase (D-fructose:ATP) (r_0533), EC 2.7.1.1
   ATP + D-fructose => ADP + D-fructose 6-phosphate + H+  (cytoplasm)
   Genes: NGK1 [YLR446W] or HXK1 [YFR053C] or HXK2 [YGL253W]

10. phosphofructokinase (r_0886), EC 2.7.1.11
   ATP + D-fructose 6-phosphate => ADP + D-fructose 1,6-bisphosphate + H+  (cytoplasm)
   Genes: PFK2 [YMR205C] or (PFK1 [YGR240C] and PFK2 [YMR205C])

11. hexokinase (D-mannose:ATP) (r_0535), EC 2.7.1.1
   ATP + D-mannose => ADP + D-mannose 6-phosphate + H+  (cytoplasm)
   Genes: NGK1 [YLR446W] or HXK1 [YFR053C] or HXK2 [YGL253W]

12. phosphofructokinase (s7p) (r_0887), EC 2.7.1.11
   ATP + sedoheptulose 7-phosphate => ADP + H+ + sedoheptulose 1,7-bisphosphate  (cytoplasm)
   Genes: PFK2 [YMR205C] or (PFK1 [YGR240C] and PFK2 [YMR205C])

13. phosphopentomutase (r_0907), EC 5.4.2.2, 5.4.2.7
   alpha-D-ribose 1-phosphate(2-) <=> ribose-5-phosphate  (cytoplasm)
   Genes: PGM1 [YKL127W] or PGM2 [YMR105C] or PRM15 [YMR278W]

14. sucrose hydrolyzing enxyme (r_1024), EC 3.2.1.26
   H2O + sucrose => D-fructose + D-glucose  (extracellular)
   Genes: SUC2 [YIL162W]